One subsystem of Path2Models BMID000000142298, a genome-scale metabolic model of Bordetella bronchiseptica (strain MO149): 20 reactions and 20 genes.
The model assigns no subsystems; reactions are grouped by the KEGG pathway of their KEGG reaction, so a group may be only a fragment of its pathway. Arrows are two-way because the pipeline did not curate directions.

1. D-fructose-1,6-bisphosphate D-glyceraldehyde-3-phosphate-lyase (glycerone-phosphate-forming), EC 4.1.2.13
   D-fructofuranose 1,6-bisphosphate(4-) <=> D-glyceraldehyde 3-phosphate + glycerone phosphate  (intracellular)
   Genes: BN115_1366

2. D-glyceraldehyde-3-phosphate:NAD+ oxidoreductase (phosphorylating), EC 1.2.1.12, 1.2.1.13, 1.2.1.59
   H(+) + NADH(2-) + 3-phosphonato-D-glyceroyl phosphate(4-) <=> D-glyceraldehyde 3-phosphate + NAD(+) + phosphate  (intracellular)
   Genes: BN115_1339

3. D-glyceraldehyde-3-phosphate aldose-ketose-isomerase, EC 5.3.1.1
   glycerone phosphate <=> D-glyceraldehyde 3-phosphate  (intracellular)
   Genes: BN115_3548

4. Sedoheptulose-7-phosphate:D-glyceraldehyde-3-phosphate glycolaldehyde transferase, EC 2.2.1.1
   sedoheptulose 7-phosphate(2-) + D-glyceraldehyde 3-phosphate <=> D-xylulose 5-phosphate(2-) + D-ribose 5-phosphate  (intracellular)
   Genes: BN115_1338

5. D-ribose-5-phosphate aldose-ketose-isomerase, EC 5.3.1.20, 5.3.1.6
   D-ribulose 5-phosphate(2-) <=> D-ribose 5-phosphate  (intracellular)
   Genes: BN115_3195

6. D-Ribulose-5-phosphate 3-epimerase, EC 5.1.3.1
   D-xylulose 5-phosphate(2-) <=> D-ribulose 5-phosphate(2-)  (intracellular)
   Genes: BN115_4300

7. D-Fructose 6-phosphate:D-glyceraldehyde-3-phosphate glycolaldehyde transferase, EC 2.2.1.1
   D-xylulose 5-phosphate(2-) + D-erythrose 4-phosphate(2-) <=> D-glyceraldehyde 3-phosphate + beta-D-fructofuranose 6-phosphate(2-)  (intracellular)
   Genes: BN115_1338

8. D-glyceraldehyde-3-phosphate:NADP+ oxidoreductase (phosphorylating), EC 1.2.1.13, 1.2.1.59
   H(+) + 3-phosphonato-D-glyceroyl phosphate(4-) + NADPH <=> NADP(+) + D-glyceraldehyde 3-phosphate + phosphate  (intracellular)
   Genes: BN115_1339

9. (S)-Malate:NADP+ oxidoreductase(oxaloacetate-decarboxylating), EC 1.1.1.38, 1.1.1.39, 1.1.1.40, 4.1.1.3
   CO(2) + pyruvate + NADPH <=> NADP(+) + (S)-malate  (intracellular)
   Genes: BN115_0885 or BN115_1334 or BN115_3344

10. (S)-malate:NAD+ oxidoreductase, EC 1.1.1.299, 1.1.1.37, 1.1.1.38
   H(+) + NADH(2-) + oxaloacetate <=> NAD(+) + (S)-malate  (intracellular)
   Genes: BN115_3355

11. (S)-malate:NAD+ oxidoreductase (decarboxylating), EC 1.1.1.38, 1.1.1.39, 1.1.1.40, 4.1.1.3
   NAD(+) + (S)-malate <=> NADH(2-) + CO(2) + pyruvate  (intracellular)
   Genes: BN115_0885 or BN115_1334 or BN115_3344

12. phosphate:oxaloacetate carboxy-lyase (adding phosphate;phosphoenolpyruvate-forming), EC 4.1.1.31
   H(+) + oxaloacetate + phosphate <=> CO(2) + H2O + phosphoenolpyruvate  (intracellular)
   Genes: BN115_0405 or BN115_2680

13. 3-phospho-D-glycerate carboxy-lyase (dimerizing; D-ribulose-1,5-bisphosphate-forming), EC 4.1.1.39
   2 H(+) + 2 3-phospho-D-glycerate <=> D-ribulose 1,5-bisphosphate(4-) + CO(2) + H2O  (intracellular)
   Genes: BN115_0985

14. ATP:oxaloacetate carboxy-lyase (transphosphorylating;phosphoenolpyruvate-forming), EC 4.1.1.49
   CO(2) + ADP + phosphoenolpyruvate <=> ATP + oxaloacetate  (intracellular)
   Genes: BN115_0405 or BN115_2680

15. L-Aspartate:2-oxoglutarate aminotransferase, EC 2.6.1.1
   oxaloacetate + L-glutamate <=> 2-oxoglutarate + L-aspartate(1-)  (intracellular)
   Genes: BN115_0995 or BN115_1845 or BN115_3293 or BN115_4399

16. L-Alanine:2-oxoglutarate aminotransferase, EC 2.6.1.2
   pyruvate + L-glutamate <=> 2-oxoglutarate + L-alanine zwitterion  (intracellular)
   Genes: BN115_4352 or BN115_0995 or BN115_1845 or BN115_3293 or BN115_4399

17. (S)-malate:NADP+ oxidoreductase, EC 1.1.1.299, 1.1.1.82
   H(+) + oxaloacetate + NADPH <=> NADP(+) + (S)-malate  (intracellular)
   Genes: BN115_3355

18. D-Fructose-1,6-bisphosphate 1-phosphohydrolase, EC 3.1.3.11
   H2O + D-fructofuranose 1,6-bisphosphate(4-) <=> beta-D-fructofuranose 6-phosphate(2-) + phosphate  (intracellular)
   Genes: BN115_3108

19. Sedoheptulose 1,7-bisphosphate D-glyceraldehyde-3-phosphate-lyase, EC 4.1.2.-, 4.1.2.13
   D-erythrose 4-phosphate(2-) + glycerone phosphate <=> sedoheptulose 1,7-bisphosphate(4-)  (intracellular)
   Genes: BN115_1366

20. ATP:3-phospho-D-glycerate 1-phosphotransferase, EC 2.7.2.3
   3-phosphonato-D-glyceroyl phosphate(4-) + ADP <=> 3-phospho-D-glycerate + ATP  (intracellular)
   Genes: BN115_1340

Genes: BN115_1366, BN115_1339, BN115_3548, BN115_3108, BN115_1340, BN115_3355, BN115_1338, BN115_3195, BN115_4300, BN115_0995, BN115_1845, BN115_3293, BN115_4399, BN115_0405, BN115_2680, BN115_0885, BN115_1334, BN115_3344, BN115_0985, BN115_4352

Subsystem: Carbon fixation in photosynthetic organisms